Path2Models BMID000000142529: Histidine metabolism
Organism: Clostridium acetobutylicum (strain EA 2018)
10 reactions and 11 genes.
The model assigns no subsystems; reactions are grouped by the KEGG pathway of their KEGG reaction, so a group may be only a fragment of its pathway. Arrows are two-way because the pipeline did not curate directions.

reaction | equation | compartment | EC | gene rule | PMID
1-(5-phospho-D-ribosyl)-ATP:diphosphate phospho-alpha-D-ribosyl-transferase | ATP + 5-phosphoribosyl diphosphate ⇌ diphosphate(3-) + 1-(5-phospho-D-ribosyl)-ATP | intracellular | 2.4.2.17 | CEA_G0947 or CEA_G0948 | -
Phosphoribosyl-ATP pyrophosphohydrolase | H(+) + diphosphate(3-) + 1-(5-phosphoribosyl)-5'-AMP ⇌ 1-(5-phospho-D-ribosyl)-ATP + H2O | intracellular | 3.6.1.31 | CEA_G0955 | -
5-Amino-2-oxopentanoate:2-oxoglutarate aminotransferase | 3-(imidazol-4-yl)-2-oxopropyl phosphate(2-) + L-glutamate ⇌ L-histidinol phosphate(1-) + 2-oxoglutarate | intracellular | 2.6.1.9 | CEA_G3037 | -
L-Histidinol-phosphate phosphohydrolase | L-histidinol(1+) + phosphate ⇌ L-histidinol phosphate(1-) + H2O | intracellular | 3.1.3.15 | CEA_G2736 | -
D-erythro-1-(Imidazol-4-yl)glycerol 3-phosphate hydro-lyase | 3-(imidazol-4-yl)-2-oxopropyl phosphate(2-) + H2O ⇌ D-erythro-1-(imidazol-4-yl)glycerol 3-phosphate(2-) | intracellular | 4.2.1.19 | CEA_G0950 | -
R04558 | H(+) + D-erythro-1-(imidazol-4-yl)glycerol 3-phosphate(2-) + 5-amino-1-(5-phospho-D-ribosyl)imidazole-4-carboxamide(2-) + L-glutamate ⇌ 5-[(5-phospho-1-deoxy-D-ribulos-1-ylimino)methylamino]-1-(5-phospho-D-ribosyl)imidazole-4-carboxamide + L-glutamine zwitterion | intracellular | 2.4.2.-, 4.1.3.- | CEA_G0953 or CEA_G0951 | -
N-(5'-Phospho-D-ribosylformimino)-5-amino-1- (5''-phospho-D-ribosyl)-4-imidazolecarboxamide ketol-isomerase | 1-(5-phospho-D-ribosyl)-5-[(5-phospho-D-ribosylamino)methylideneamino]imidazole-4-carboxamide(4-) ⇌ 5-[(5-phospho-1-deoxy-D-ribulos-1-ylimino)methylamino]-1-(5-phospho-D-ribosyl)imidazole-4-carboxamide | intracellular | 5.3.1.16 | CEA_G0952 | -
1-(5-phospho-D-ribosyl)-AMP 1,6-hydrolase | 1-(5-phospho-D-ribosyl)-5-[(5-phospho-D-ribosylamino)methylideneamino]imidazole-4-carboxamide(4-) ⇌ 1-(5-phosphoribosyl)-5'-AMP + H2O | intracellular | 3.5.4.19 | CEA_G0954 | -
L-histidinal:NAD+ oxidoreductase | H2O + L-histidinal + NAD(+) ⇌ 2 H(+) + NADH(2-) + L-histidine zwitterion | intracellular | 1.1.1.23 | CEA_G0949 | -
L-Histidinol:NAD+ oxidoreductase | H(+) + NADH(2-) + L-histidinal ⇌ L-histidinol(1+) + NAD(+) | intracellular | 1.1.1.23 | CEA_G0949 | -

Genes: CEA_G0947, CEA_G0948, CEA_G0949, CEA_G2736, CEA_G3037, CEA_G0950, CEA_G0952, CEA_G0954, CEA_G0955, CEA_G0953, CEA_G0951